Creole Potato Metabolic Model v1.3 - Criolla Colombia (oquinterol/GEMs-Phureja-Creole): C4 photosynthetic carbon assimilation cycle, PEPCK type
Organism: an organism or community that the file does not name
3 reactions.
The model file names no subsystems; reactions are grouped by the subsystem or pathway that their identifiers have in BiGG, VMH, KEGG or MetaCyc, so a group may be only a fragment of its pathway.

1. Transport of phopshoenolpyruvate (rxn27360_d0)
   Phosphoenolpyruvate [cytosol] ⇌ Phosphoenolpyruvate [d0]

2. Transport of phopshoenolpyruvate (rxn27360_m0)
   Phosphoenolpyruvate [cytosol] ⇌ Phosphoenolpyruvate [m0]

3. Transport of phopshoenolpyruvate (rxn27360_x0)
   Phosphoenolpyruvate [cytosol] ⇌ Phosphoenolpyruvate [compartment x0]